Sinorhizobium_meliloti_BL225C_SEED_model (diCenzo-GC/S_meliloti_pSymA_swapping): Butanoate metabolism
Organism: Sinorhizobium meliloti BL225C
3 reactions and 9 genes.
The model file names no subsystems; reactions are grouped by the subsystem or pathway that their identifiers have in BiGG, VMH, KEGG or MetaCyc, so a group may be only a fragment of its pathway.

1. Malate NAD oxidoreductase decarboxylating (rxn00160_c0), EC 1.1.1.83
   D-Malate + NAD -> Pyruvate + CO2 + NADH  (cytosol_0)
   Genes: Annotated_BL225C.CDS.10619 and Annotated_BL225C.CDS.10619

2. Acetoacetate:CoA ligase (AMP-forming) (rxn00988_c0), EC 6.2.1.16
   H+ + ATP + Acetoacetate + CoA -> AMP + PPi + Acetoacetyl-CoA  (cytosol_0)
   Genes: (Annotated_BL225C.CDS.7472 or Annotated_BL225C.CDS.11220) or ((Annotated_BL225C.CDS.11016 or Annotated_BL225C.CDS.13577 or Annotated_BL225C.CDS.7267 or Annotated_BL225C.CDS.7927) and unknown gene)

3. Butanoyl-CoA:acetate CoA-transferase (rxn00875_c0), EC 2.8.3.8
   Butyryl-CoA + Acetate <-> Butyrate + Acetyl-CoA  (cytosol_0)
   Genes: (Annotated_BL225C.CDS.10206 or Annotated_BL225C.CDS.11786) and (Annotated_BL225C.CDS.10206 or Annotated_BL225C.CDS.11786)

Genes: Annotated_BL225C.CDS.10619, Annotated_BL225C.CDS.7472, Annotated_BL225C.CDS.11220, Annotated_BL225C.CDS.11016, Annotated_BL225C.CDS.13577, Annotated_BL225C.CDS.7267, Annotated_BL225C.CDS.7927, Annotated_BL225C.CDS.10206, Annotated_BL225C.CDS.11786